Halomonas_elongata_ModelV3 (EnuhBlaise/Halomonas-elongata-Genome-Scale-Model): Glycine, serine, alanine, and threonine metabolism
Organism: Halomonas elongata
3 reactions and 2 genes.
The model file names no subsystems; reactions are grouped by the subsystem or pathway that their identifiers have in BiGG, VMH, KEGG or MetaCyc, so a group may be only a fragment of its pathway.

reaction | equation | compartment | EC | gene rule | PMID
HSDx | L-Homoserine + NAD+ <=> L-Aspartate 4-semialdehyde + H+ + NADH | cytosol | 1.1.1.3 | fig_6666666_879901_peg_1515 | -
THRA2i: L-allo-Threonine Aldolase | L-Allo-threonine => Acetaldehyde + Glycine | cytosol | 4.1.2.5 | fig_6666666_879901_peg_2740 | -
THRAi: Threonine aldolase | L-Threonine => Acetaldehyde + Glycine | cytosol | 4.1.2.5 | fig_6666666_879901_peg_2740 | -